Cardiolipin Biosynthesis CL(20:2(11Z,14Z)/18:1(9Z)/20:2(11Z,14Z)/18:0) (SMP0320949)

Organism: Mus musculus
Category: Metabolite Pathway / Metabolic

Description
Cardiolipin (CL) is an important component of the inner mitochondrial membrane where it constitutes about 20% of the total lipid composition. It is essential for the optimal function of numerous enzymes that are involved in mitochondrial energy metabolism (Wikipedia). Cardiolipin biosynthesis occurs mainly in the mitochondria, but there also exists an alternative synthesis route for CDP-diacylglycerol that takes place in the endoplasmic reticulum. This second route may supplement this pathway. All membrane-localized enzymes are coloured dark green in the image. First, dihydroxyacetone phosphate (or glycerone phosphate) from glycolysis is used by the cytosolic enzyme glycerol-3-phosphate dehydrogenase [NAD(+)] to synthesize sn-glycerol 3-phosphate. Second, the mitochondrial outer membrane enzyme glycerol-3-phosphate acyltransferase esterifies an acyl-group to the sn-1 position of sn-glycerol 3-phosphate to form 1-acyl-sn-glycerol 3-phosphate (lysophosphatidic acid or LPA). Third, the enzyme 1-acyl-sn-glycerol-3-phosphate acyltransferase converts LPA into phosphatidic acid (PA or 1,2-diacyl-sn-glycerol 3-phosphate) by esterifying an acyl-group to the sn-2 position of the glycerol backbone. PA is then transferred to the inner mitochondrial membrane to continue cardiolipin synthesis. Fourth, magnesium-dependent phosphatidate cytidylyltransferase catalyzes the conversion of PA into CDP-diacylglycerol. Fifth, CDP-diacylglycerol--glycerol-3-phosphate 3-phosphatidyltransferase synthesizes phosphatidylglycerophosphate (PGP). Sixth, phosphatidylglycerophosphatase and protein-tyrosine phosphatase dephosphorylates PGP to form phosphatidylglycerol (PG). Last, cardiolipin synthase catalyzes the synthesis of cardiolipin by transferring a phosphatidyl group from a second CDP-diacylglycerol to PG. It requires a divalent metal cation cofactor.

Proteins
Glycerol-3-phosphate dehydrogenase [NAD(+)], cytoplasmic (Gpd1, P13707); Glycerol-3-phosphate dehydrogenase [NAD(+)], cytoplasmic (Gpd1, Q5DTS5); 1-Acyl-sn-glycerol-3-phosphate acyltransferase epsilon (Agpat5, Q9D1E8); 1-acyl-sn-glycerol-3-phosphate acyltransferase epsilon (Agpat5, Q8CGN6); Phosphatidate cytidylyltransferase 2 (Cds2, Q99L43); Phosphatidate cytidylyltransferase 2 (Cds2, Q6NSU1); CDP-diacylglycerol--glycerol-3-phosphate 3-phosphatidyltransferase, mitochondrial (Pgs1, Q8BHF7); CDP-diacylglycerol--glycerol-3-phosphate 3-phosphatidyltransferase, mitochondrial (Pgs1, Q8R4R7); Phosphatidylglycerophosphatase and protein-tyrosine phosphatase 1 (Ptpmt1, Q66GT5); Phosphatidylglycerophosphatase and protein-tyrosine phosphatase 1 (Ptpmt1, Q9D622); Glycerol-3-phosphate acyltransferase; Cardiolipin synthase

Genes in the diagram
Gpam, Crls1

Metabolites
Coenzyme A; Cytidine monophosphate; Cytidine triphosphate; Dihydroxyacetone phosphate; Eicosadienoyl-CoA; Glycerol 3-phosphate; Hydrogen Ion; LysoPA(20:2(11Z,14Z)/0:0); NAD; NADH; Oleoyl-CoA; PA(20:2(11Z,14Z)/18:1(9Z)); PG(16:0/16:0); Phosphate; Pyrophosphate; Water

Reactions among these elements
1. Dihydroxyacetone phosphate + NADH => Glycerol 3-phosphate + NAD; catalyst: Glycerol-3-phosphate dehydrogenase [NAD(+)], cytoplasmic (Gpd1)
2. Eicosadienoyl-CoA + Glycerol 3-phosphate => Coenzyme A + LysoPA(20:2(11Z,14Z)/0:0); catalyst: Glycerol-3-phosphate acyltransferase (Gpam)

References
PMID 3027100, PMID 3755721, PMID 3015943, PMID 1721057, PMID 16682971, PMID 16141072